One subsystem of N_pharaonis (ankueken/network_reduction_by_balanced_complexes), a genome-scale metabolic model of an organism or community that the file does not name: 6 reactions.
The model file names no subsystems; reactions are grouped by the subsystem or pathway that their identifiers have in BiGG, VMH, KEGG or MetaCyc, so a group may be only a fragment of its pathway.

1. L-Valine:2-oxoglutarate aminotransferase
   L-Valine + 2-Oxoglutarate -> L-Glutamate + 3-Methyl-2-oxobutanoate  (intracellular)

2. L-Valine:2-oxoglutarate aminotransferase
   L-Glutamate + 3-Methyl-2-oxobutanoate -> L-Valine + 2-Oxoglutarate  (intracellular)

3. L-Leucine:2-oxoglutarate aminotransferase
   L-Leucine + 2-Oxoglutarate -> 4MOP + L-Glutamate  (intracellular)

4. L-Leucine:2-oxoglutarate aminotransferase
   4MOP + L-Glutamate -> L-Leucine + 2-Oxoglutarate  (intracellular)

5. L-Isoleucine:2-oxoglutarate aminotransferase
   L-Isoleucine + 2-Oxoglutarate -> L-Glutamate + (R)-2-Oxo-3-methylpentanoate  (intracellular)

6. L-Isoleucine:2-oxoglutarate aminotransferase
   L-Glutamate + (R)-2-Oxo-3-methylpentanoate -> L-Isoleucine + 2-Oxoglutarate  (intracellular)

Subsystem: Valine, leucine and isoleucine degradation